Amino Acid Metabolism in Bittarella massiliensis GD6
Subsystem of EMBL GEMs Bittarella massiliensis GD6, a genome-scale metabolic model of Bittarella massiliensis GD6. It holds 4 reactions and 4 genes.
The model file names no subsystems; reactions are grouped by the subsystem or pathway that their identifiers have in BiGG, VMH, KEGG or MetaCyc, so a group may be only a fragment of its pathway.

1. LL-diaminopimelate aminotransferase (LDAPAT), EC 2.6.1.83
   LL-2,6-Diaminoheptanedioate + 2-Oxoglutarate → L-Glutamate + H+ + H2O + 2,3,4,5-Tetrahydrodipicolinate  (cytosol)
   Genes: WP_021658007.1

2. Ornithine transacetylase (ORNTAC), EC 2.3.1.35
   N2-Acetyl-L-ornithine + L-Glutamate ⇌ N-Acetyl-L-glutamate + Ornithine  (cytosol)
   Genes: WP_021658249.1

3. Phenylacetate-CoA ligase (indoleacetate) (PACCOAL3)
   ATP + CoA + Indole 3 acetate → AMP + Diphosphate + S-2-(indol-3-yl)acetyl-CoA  (cytosol)

4. Pyridoxal-5-phosphate synthase (PLPS)
   Glyceraldehyde 3-phosphate + L-Glutamine + Alpha-D-Ribose 5-phosphate → L-Glutamate + H+ + 3 H2O + Phosphate + Pyridoxal 5'-phosphate  (cytosol)
   Genes: WP_044993025.1 and WP_059005271.1

Genes: WP_021658007.1, WP_021658249.1, WP_044993025.1, WP_059005271.1